One subsystem of Path2Models BMID000000141632, a genome-scale metabolic model of Vibrio fischeri (strain ATCC 700601 / ES114): 2 reactions and 3 genes.
The model assigns no subsystems; reactions are grouped by the KEGG pathway of their KEGG reaction, so a group may be only a fragment of its pathway. Arrows are two-way because the pipeline did not curate directions.

- H(+) + UDP + beta-D-GalNAc-(1->4)-[alpha-Neu5Ac-(2->3)]-beta-D-Gal-(1->4)-beta-D-Glc-(1<->1')-Cer <=> UDP-N-acetyl-alpha-D-galactosamine + alpha-N-acetylneuraminyl-(2->3)-alpha-D-galactosyl-(1->4)-beta-D-glucosyl-(1<->1)-ceramide in the intracellular. (N-Acetylneuraminyl)-galactosylglucosylceramide N-acetylgalactosaminyltransferase (EC 2.4.1.165, 2.4.1.92), encoded by VF_RS00200 or VF_RS11145 or VF_RS18495.
- H2O + beta-D-GalNAc-(1->4)-[alpha-Neu5Ac-(2->3)]-beta-D-Gal-(1->4)-beta-D-Glc-(1<->1')-Cer <=> N-acetyl-D-galactosamine + alpha-N-acetylneuraminyl-(2->3)-alpha-D-galactosyl-(1->4)-beta-D-glucosyl-(1<->1)-ceramide in the intracellular. N-Acetyl-D-galactosaminyl-(N-acetylneuraminyl)-D-galactosyl-D- glucosylceramide N-acetylhexosaminohydrolase (EC 3.2.1.52), encoded by VF_RS00200 or VF_RS11145 or VF_RS18495.

Subsystem: Glycosphingolipid biosynthesis - ganglio series